SRR9219888.asm1 (Gibbons-Lab/2021_microbiome_course_data): Glutathione metabolism
Organism: an organism or community that the file does not name
3 reactions and 4 genes.
The model file names no subsystems; reactions are grouped by the subsystem or pathway that their identifiers have in BiGG, VMH, KEGG or MetaCyc, so a group may be only a fragment of its pathway.

- 2 Reduced glutathione + Hydrogen peroxide → Oxidized glutathione + 2 H2O in the extracellular space. Glutathione peroxidase (EC 1.11.1.9), encoded by k141_59_19.
- 2 Reduced glutathione + Hydrogen peroxide → Oxidized glutathione + 2 H2O in the cytosol. Glutathione peridoxase (EC 1.11.1.9), encoded by k141_220_22 or k141_270_41 or k141_59_19.
- Reduced glutathione + H2O → Cys Gly + L-Glutamate in the cytosol. Glutathione hydralase (periplasmic) (EC 3.4.19.13), encoded by k141_208_105.

Genes: k141_59_19, k141_220_22, k141_270_41, k141_208_105